Dicarboxylic acid biosynthesis (C16DCA) in Yarrowia lipolytica
Subsystem of Genome-scale model of Yarrowia lipolytica W29 (yhong075-sketch/iyali26_gem), a genome-scale metabolic model of Yarrowia lipolytica. It holds 3 reactions and 7 genes.

1. Aldehyde dehydrogenase (hydroxy-hexadecanoate) (R2261)
   H2O + NAD + omega-oxo-hexadecanoate -> H+_p+1 + NADH + Hexadecanedioate  (cytoplasm)
   Genes: YALI1_B02194g and YALI1_E18480g and COBRAProtein947 and YALI1_F31215g
   MetaNetX MNXR157416

2. Hexadecanoate hydroxylase (R2262), EC 1.6.2.4
   H+_p+1 + NADPH + oxygen + palmitate -> H2O + NADP(+)_C21H28N7O17P3 + omega-hydroxy-hexadecanoate  (cytoplasm)
   Genes: YALI1_F02132g and YALI1_D05474g

3. Fatty alcohol oxidase (hexadecanoate) (R2263), EC 1.1.3.13
   oxygen + omega-hydroxy-hexadecanoate -> hydrogen peroxide + omega-oxo-hexadecanoate  (cytoplasm)
   Genes: YALI1_B18572g
   MetaNetX MNXR175276

Genes: YALI1_B02194g, YALI1_E18480g, COBRAProtein947, YALI1_F31215g, YALI1_F02132g, YALI1_D05474g, YALI1_B18572g